Path2Models BMID000000140705: Steroid degradation
Organism: Meiothermus ruber (strain ATCC 35948 / DSM 1279 / VKM B-1258 / 21)
6 reactions.
The model assigns no subsystems; reactions are grouped by the KEGG pathway of their KEGG reaction, so a group may be only a fragment of its pathway. Arrows are two-way because the pipeline did not curate directions.

1. 4,5:9,10-diseco-3-hydroxy-5,9,17-trioxoandrosta-1(10),2-diene-4-oate hydrolase ( (2Z,4Z)-2-hydroxyhexa-2,4-dienoate-forming) (MNXR61251_i), EC 3.7.1.17
   H2O + 3-Hydroxy-5,9,17-trioxo-4,5:9,10-disecoandrosta-1(10),2-dien-4-oate <=> H(+) + 2-Hydroxy-cis-hex-2,4-dienoate + 9,17-dioxo-1,2,3,4,10,19-hexanorandrostan-5-oate  (intracellular)

2. 3,4-Dihydroxy-9,10-secoandrosta-1,3,5(10)-triene-9,17-dione:oxygen 4,5-oxidoreductase (decyclizing) (MNXR56775_i), EC 1.13.11.25
   H(+) + 3-Hydroxy-5,9,17-trioxo-4,5:9,10-disecoandrosta-1(10),2-dien-4-oate <=> 3,4-dihydroxy-9,10-secoandrosta-1,3,5(10)-triene-9,17-dione + dioxygen  (intracellular)

3. 3-hydroxy-9,10-secoandrosta-1,3,5(10)-triene-9,17-dione,FMNH2:oxygen oxidoreductase (MNXR61233_i), EC 1.14.14.12
   H(+) + H2O + 3,4-dihydroxy-9,10-secoandrosta-1,3,5(10)-triene-9,17-dione + flavin mononucleotide <=> FMNH2 + dioxygen + 3-hydroxy-9,10-secoandrosta-1,3,5(10)-triene-9,17-dione  (intracellular)

4. R09885 (MNXR19078_i)
   3-hydroxy-9,10-secoandrosta-1,3,5(10)-triene-9,17-dione <=> 9alpha-hydroxyandrosta-1,4-diene-3,17-dione  (intracellular)

5. androsta-1,4-diene-3,17-dione,NADH:oxygen oxidoreductase (9alpha-hydroxylating) (MNXR19062_i), EC 1.14.13.142
   H2O + 9alpha-hydroxyandrosta-1,4-diene-3,17-dione + NAD(+) <=> H(+) + NADH(2-) + androsta-1,4-diene-3,17-dione + dioxygen  (intracellular)

6. androstenedione:acceptor Delta1-oxidoreductase (MNXR58216_i), EC 1.3.99.4
   androstenedione + an oxidized electron acceptor <=> AH2 + androsta-1,4-diene-3,17-dione  (intracellular)